Cofactor biosynthesis: Folate biosynthesis in Synechococcus elongatus PCC 7942 = FACHB-805
Subsystem of Model_iJB785 (dwelkie/iJB785-Matlab-2016-PNAS), a genome-scale metabolic model of Synechococcus elongatus PCC 7942 = FACHB-805. It holds 18 reactions and 15 genes.

reaction | equation | compartment | EC | gene rule | PMID
GTP cyclohydrolase I | GTP + H2O => H+ + 2-Amino-4-hydroxy-6-(erythro-1,2,3-trihydroxypropyl)dihydropteridinetriphosphate + Formate | cytosol | 3.5.4.16 | Synpcc7942_1597 | -
Dihydroneopterin triphosphate pyrophosphatase | H2O + 2-Amino-4-hydroxy-6-(erythro-1,2,3-trihydroxypropyl)dihydropteridinetriphosphate => H+ + Diphosphate + Dihydroneopterin phosphate | cytosol | 3.6.1.67 | - | -
Dihydroneopterin monophosphate dephosphorylase | H2O + Dihydroneopterin phosphate => Orthophosphate + 2-Amino-4-hydroxy-6-(D-erythro-1,2,3-trihydroxypropyl)-7,8- | cytosol | 3.6.1, 3.6.1.- | - | -
Dihydroneopterin aldolase | 2-Amino-4-hydroxy-6-(D-erythro-1,2,3-trihydroxypropyl)-7,8- => Glycolaldehyde + 2-Amino-4-hydroxy-6-hydroxymethyl-7,8-dihydropteridine | cytosol | - | Synpcc7942_0040 | -
ATP:2-amino-4-hydroxy-6-hydroxymethyl-7,8-dihydropteridine 6'-pyrophosphotransferase | 2-Amino-4-hydroxy-6-hydroxymethyl-7,8-dihydropteridine + ATP <=> H+ + AMP + 2-Amino-7,8-dihydro-4-hydroxy-6-(diphosphooxymethyl)pteridine | cytosol | - | Synpcc7942_2272 | -
7,8-dihydropteroate synthase | 4-Aminobenzoate + 2-Amino-7,8-dihydro-4-hydroxy-6-(diphosphooxymethyl)pteridine => Dihydropteroate + Diphosphate | cytosol | 2.5.1.15 | Synpcc7942_2303 | -
Dihydrofolate synthase | Dihydropteroate + L-Glutamate + ATP => Orthophosphate + Dihydrofolate + ADP + H+ | cytosol | 6.3.2.12, 6.3.2.17 | Synpcc7942_0944 | -
Dihydrofolate reductase | Dihydrofolate + H+ + NADPH => Tetrahydrofolate + NADP+ | cytosol | 1.5.1.3 | Synpcc7942_1186 | -
Glycolaldehyde dehydrogenase (NADPH utilizing) | Glycolaldehyde + H2O + NADP+ => Glycolate + 2 H+ + NADPH | cytosol | - | Synpcc7942_0489 | -
6-pyruvoyltetrahydropterin synthase | 2-Amino-4-hydroxy-6-(erythro-1,2,3-trihydroxypropyl)dihydropteridinetriphosphate => Triphosphate + 6-pyruvoyl-5,6,7,8-tetrahydropterin | cytosol | 4.2.3.12 | Synpcc7942_1184 | -
pyruvoyl-tetrahydropterin reductase | 2 H+ + 2 NADPH + 6-pyruvoyl-5,6,7,8-tetrahydropterin => 2 NADP+ + (6R)-5,6,7,8-tetrahydrobiopterin | cytosol | 1.1.1.153 | Synpcc7942_1819 | -
UDP-glucose:tetrahydrobiopterin glucosyltransferase | UDP-glucose + (6R)-5,6,7,8-tetrahydrobiopterin => UDP + H+ + 1-O-(L-erythro-biopterin-2-yl)-a-glucose | cytosol | - | Synpcc7942_1918 | -
Methylenetetrahydrofolate dehydrogenase (NADP) | 5,10-Methylenetetrahydrofolate + NADP+ <=> 5,10-Methenyltetrahydrofolate + NADPH | cytosol | 1.5.1.5 | Synpcc7942_0777 | -
Methenyltetrahydrofolate cyclohydrolase | H2O + 5,10-Methenyltetrahydrofolate <=> H+ + 10-Formyltetrahydrofolate | cytosol | 1.5.1.15, 3.5.4.9 | Synpcc7942_0777 | -
Formyltetrahydrofolate deformylase | H2O + 10-Formyltetrahydrofolate => Tetrahydrofolate + H+ + Formate | cytosol | 3.5.1.10 | Synpcc7942_1008 | -
5, 10 methylenetetrahydrofolate reductase NADPH | 5,10-Methylenetetrahydrofolate + H+ + NADPH => NADP+ + 5-Methyltetrahydrofolate | cytosol | 1.5.1.20 | Synpcc7942_1309 | -
4-amino-4-deoxychorismate synthase | L-Glutamine + Chorismate => 4-Amino-4-deoxychorismate + L-Glutamate | cytosol | 2.6.1.85 | Synpcc7942_1334 | -
4-aminobenzoate synthase | 4-Amino-4-deoxychorismate => 4-Aminobenzoate + Pyruvate + H+ | cytosol | 4.1.3.38 | Synpcc7942_1335 | -